Empty model structure (qLSLab/integrate): Citric Acid Cycle
Organism: an organism or community that the file does not name
14 reactions and 22 genes.
The model file names no subsystems; reactions are grouped by the subsystem or pathway that their identifiers have in BiGG, VMH, KEGG or MetaCyc, so a group may be only a fragment of its pathway.

1. ACLY (ACITL), EC 2.3.3.8, 4.1.3.6
   ATPc + citratec + CoAc => acetylCoAc + ADPc + OAAc + Pic  (cytosol)
   Genes: G_ENSG00000131473 [HGNC:115]

2. MDH1 (MDH), EC 1.1.1.299, 1.1.1.37
   malatec + NADc <=> Hc + NADHc + OAAc  (cytosol)
   Genes: G_ENSG00000014641 [HGNC:6970] or G_ENSG00000138400 [HGNC:17836]

3. FH2 (FUM), EC 4.2.1.2
   fumaratec + H2Oc <=> malatec  (cytosol)
   Genes: G_ENSG00000091483 [HGNC:3700]

4. cACO (ACONT), EC 4.2.1.3
   citratec <=> isocitratec  (cytosol)
   Genes: G_ENSG00000122729 [HGNC:117]

5. IDH1 (ICDHyr), EC 1.1.1.42
   isocitratec + NADPc => AKGc + CO2c + NADPHc  (cytosol)
   Genes: G_ENSG00000138413 [HGNC:5382]

6. CS (CSm), EC 2.3.3.1, 2.3.3.16, 2.3.3.3
   acetylCoAm + H2Om + OAAm => citratem + CoAm + Hm  (mitochondrium)
   Genes: G_ENSG00000062485 [HGNC:2422]

7. mACO (ACONTm), EC 4.2.1.3
   citratem <=> isocitratem  (mitochondrium)
   Genes: G_ENSG00000100412 [HGNC:118] or G_ENSG00000122729 [HGNC:117]

8. IDH3 (ICDHxm), EC 1.1.1.286, 1.1.1.41
   isocitratem + NADm => AKGm + CO2m + NADHm  (mitochondrium)
   Genes: G_ENSG00000067829 [HGNC:5386] and G_ENSG00000101365 [HGNC:5385] and G_ENSG00000166411 [HGNC:5384]

9. IDH2 (ICDHym), EC 1.1.1.42
   isocitratem + NADPm <=> AKGm + CO2m + NADPHm  (mitochondrium)
   Genes: G_ENSG00000182054 [HGNC:5383]

10. AKGDH (AKGDm), EC 1.2.1.52, 1.2.4.2, 1.8.1.4
   AKGm + CoAm + NADm => CO2m + NADHm + succinylCoAm  (mitochondrium)
   Genes: G_ENSG00000091140 [HGNC:2898] and G_ENSG00000105953 [HGNC:8124] and G_ENSG00000119689 [HGNC:2911]

11. MDH2 (MDHm), EC 1.1.1.299, 1.1.1.37
   malatem + NADm <=> Hm + NADHm + OAAm  (mitochondrium)
   Genes: G_ENSG00000146701 [HGNC:6971]

12. SCS (SUCOAS1m), EC 6.2.1.4
   GDPm + Pim + succinylCoAm <=> CoAm + GTPm + succinatem  (mitochondrium)
   Genes: G_ENSG00000163541 [HGNC:11449] and G_ENSG00000172340 [HGNC:11450]

13. SDH (SUCD1m), EC 1.3.5.1
   FADm + succinatem <=> FADH2m + fumaratem  (mitochondrium)
   Genes: G_ENSG00000073578 [HGNC:10680] and G_ENSG00000117118 [HGNC:10681] and G_ENSG00000143252 [HGNC:10682] and G_ENSG00000204370 [HGNC:10683]

14. FH1 (FUMm), EC 4.2.1.2
   fumaratem + H2Om <=> malatem  (mitochondrium)
   Genes: G_ENSG00000091483 [HGNC:3700]

Genes: G_ENSG00000062485, G_ENSG00000100412, G_ENSG00000122729, G_ENSG00000067829, G_ENSG00000101365, G_ENSG00000166411, G_ENSG00000182054, G_ENSG00000091140, G_ENSG00000105953, G_ENSG00000119689, G_ENSG00000163541, G_ENSG00000172340, G_ENSG00000073578, G_ENSG00000117118, G_ENSG00000143252, G_ENSG00000204370, G_ENSG00000091483, G_ENSG00000146701, G_ENSG00000131473, G_ENSG00000014641, G_ENSG00000138400, G_ENSG00000138413